anandamide biosynthesis I in an organism or community that the file does not name
Subsystem of Mergem of draft translated to metanetx (mergem v1.1.0) (natJimenez/eukaryo_methods), a genome-scale metabolic model of an organism or community that the file does not name. It holds 11 reactions and 97 genes.
The model file names no subsystems; reactions are grouped by the subsystem or pathway that their identifiers have in BiGG, VMH, KEGG or MetaCyc, so a group may be only a fragment of its pathway.

- an N-arachidonoyl-phosphatidylethanolamine + H2O => anandamide + a 1,2-diacyl-sn-glycerol 3-phosphate + H+ in the cytosol. N-arachidonoyl-phosphatidylethanolamine-hydrolysing phospholipase, encoded by gp_EGV__NINE____TWO____SEVEN____EIGHT____ZERO______FOUR____SIX______ONE__.
- an N-arachidonoyl-phosphatidylethanolamine + H2O => an N-arachidonoyl-1-acyl-2-lysophosphatidylethanolamine + a fatty acid + H+ in the cytosol. phospholipase A2, encoded by gp_EGW__ZERO____FIVE____SIX____NINE____THREE______FOUR____SIX______ONE__ or gp_EGW__ONE____FIVE____TWO____SIX____SEVEN______FOUR____SIX______ONE__ or gp_EGV__NINE____EIGHT____THREE____THREE____TWO______FOUR____SIX______ONE__ or gp_EGW__ONE____FOUR____TWO____THREE____SEVEN______FOUR____SIX______ONE__ or gp_EGW__ZERO____ONE____ONE____EIGHT____TWO______FOUR____SIX______ONE__ or gp_EGV__NINE____SEVEN____TWO____FOUR____EIGHT______FOUR____SIX______ONE__ or gp_EGW__ZERO____FIVE____THREE____ONE____SIX______FOUR____SIX______ONE__ or gp_EGV__NINE____SEVEN____TWO____FOUR____SEVEN______FOUR____SIX______ONE__ or gp_EGV__NINE____SIX____EIGHT____FIVE____TWO______FOUR____SIX______ONE__ or gp_EGW__ZERO____FIVE____THREE____ONE____TWO______FOUR____SIX______ONE__ or gp_EGW__ZERO____FIVE____NINE____EIGHT____SEVEN______FOUR____SIX______ONE__ or gp_EGV__NINE____NINE____FIVE____FIVE____THREE______FOUR____SIX______ONE__ or gp_EGW__ZERO____FIVE____THREE____ONE____FOUR______FOUR____SIX______ONE__ or gp_EGW__ZERO____FIVE____THREE____ONE____FIVE______FOUR____SIX______ONE__ or gp_EGW__ONE____FOUR____SEVEN____SEVEN____TWO______FOUR____SIX______ONE__ or gp_EGV__NINE____SIX____EIGHT____FIVE____SEVEN______FOUR____SIX______ONE__ or gp_EGV__NINE____THREE____SIX____SEVEN____NINE______FOUR____SIX______ONE__ or gp_EGW__ZERO____SEVEN____ONE____ONE____SIX______FOUR____SIX______ONE__ or gp_EGV__NINE____SEVEN____TWO____FIVE____THREE______FOUR____SIX______ONE__ or gp_EGW__ONE____FOUR____TWO____ONE____FIVE______FOUR____SIX______ONE__ or gp_EGV__NINE____SIX____EIGHT____FIVE____SIX______FOUR____SIX______ONE__ or gp_EGV__NINE____SIX____THREE____FOUR____SEVEN______FOUR____SIX______ONE__ or gp_EGW__ONE____ZERO____ONE____ZERO____TWO______FOUR____SIX______ONE__ or gp_EGV__NINE____SEVEN____TWO____FIVE____ZERO______FOUR____SIX______ONE__ or gp_EGW__ZERO____FIVE____THREE____ONE____ONE______FOUR____SIX______ONE__ or gp_EGV__NINE____SIX____EIGHT____FIVE____FIVE______FOUR____SIX______ONE__ or gp_EGV__NINE____SEVEN____TWO____FOUR____SIX______FOUR____SIX______ONE__ or gp_EGW__ZERO____FIVE____THREE____ONE____ZERO______FOUR____SIX______ONE__ or gp_EGW__ONE____ZERO____ZERO____NINE____SIX______FOUR____SIX______ONE__ or gp_EGW__ONE____ZERO____FOUR____FIVE____TWO______FOUR____SIX______ONE__ or gp_EGV__NINE____SIX____EIGHT____FIVE____THREE______FOUR____SIX______ONE__ or gp_EGW__ZERO____ONE____TWO____TWO____ZERO______FOUR____SIX______ONE__ or gp_EGW__ONE____ZERO____THREE____ZERO____FIVE______FOUR____SIX______ONE__ or gp_EGV__NINE____SIX____EIGHT____FIVE____EIGHT______FOUR____SIX______ONE__ or gp_EGW__ZERO____FIVE____THREE____ONE____THREE______FOUR____SIX______ONE__ or gp_EGW__ONE____FOUR____THREE____NINE____EIGHT______FOUR____SIX______ONE__.
- an N-arachidonoyl-1-acyl-2-lysophosphatidylethanolamine + H2O => a 1-acyl-sn-glycerol 3-phosphate + anandamide + H+ in the cytosol. N-arachidonoyl-1-acyl-2-lysophosphatidylethanolamine phosphodiesterase, encoded by gp_EGW__ZERO____NINE____EIGHT____SIX____THREE______FOUR____SIX______ONE__ or gp_EGW__ONE____THREE____SEVEN____SEVEN____THREE______FOUR____SIX______ONE__ or gp_EGW__ONE____ZERO____ZERO____ONE____FIVE______FOUR____SIX______ONE__ or gp_EGW__ZERO____THREE____ONE____ZERO____NINE______FOUR____SIX______ONE__ or gp_EGW__ZERO____SIX____SEVEN____NINE____THREE______FOUR____SIX______ONE__ or gp_EGW__ZERO____FOUR____SEVEN____ONE____FOUR______FOUR____SIX______ONE__ or gp_EGW__ZERO____FOUR____SEVEN____ONE____FIVE______FOUR____SIX______ONE__ or gp_EGW__ZERO____ZERO____THREE____THREE____NINE______FOUR____SIX______ONE__ or gp_EGW__ZERO____NINE____EIGHT____SIX____TWO______FOUR____SIX______ONE__ or gp_EGV__NINE____THREE____TWO____TWO____NINE______FOUR____SIX______ONE__ or gp_EGW__ZERO____NINE____EIGHT____FOUR____SEVEN______FOUR____SIX______ONE__.
- an N-arachidonoyl-1-acyl-2-lysophosphatidylethanolamine + H2O => sn-glycero-3-phospho-N-(arachidonoyl)ethanolamine + a fatty acid + H+ in the cytosol. phospholipase A2, encoded by gp_EGW__ZERO____FIVE____SIX____NINE____THREE______FOUR____SIX______ONE__ or gp_EGW__ONE____FIVE____TWO____SIX____SEVEN______FOUR____SIX______ONE__ or gp_EGV__NINE____EIGHT____THREE____THREE____TWO______FOUR____SIX______ONE__ or gp_EGW__ONE____FOUR____TWO____THREE____SEVEN______FOUR____SIX______ONE__ or gp_EGW__ZERO____ONE____ONE____EIGHT____TWO______FOUR____SIX______ONE__ or gp_EGV__NINE____SEVEN____TWO____FOUR____EIGHT______FOUR____SIX______ONE__ or gp_EGW__ZERO____FIVE____THREE____ONE____SIX______FOUR____SIX______ONE__ or gp_EGV__NINE____SEVEN____TWO____FOUR____SEVEN______FOUR____SIX______ONE__ or gp_EGV__NINE____SIX____EIGHT____FIVE____TWO______FOUR____SIX______ONE__ or gp_EGW__ZERO____FIVE____THREE____ONE____TWO______FOUR____SIX______ONE__ or gp_EGW__ZERO____FIVE____NINE____EIGHT____SEVEN______FOUR____SIX______ONE__ or gp_EGV__NINE____NINE____FIVE____FIVE____THREE______FOUR____SIX______ONE__ or gp_EGW__ZERO____FIVE____THREE____ONE____FOUR______FOUR____SIX______ONE__ or gp_EGW__ZERO____FIVE____THREE____ONE____FIVE______FOUR____SIX______ONE__ or gp_EGW__ONE____FOUR____SEVEN____SEVEN____TWO______FOUR____SIX______ONE__ or gp_EGV__NINE____SIX____EIGHT____FIVE____SEVEN______FOUR____SIX______ONE__ or gp_EGV__NINE____THREE____SIX____SEVEN____NINE______FOUR____SIX______ONE__ or gp_EGW__ZERO____SEVEN____ONE____ONE____SIX______FOUR____SIX______ONE__ or gp_EGV__NINE____SEVEN____TWO____FIVE____THREE______FOUR____SIX______ONE__ or gp_EGW__ONE____FOUR____TWO____ONE____FIVE______FOUR____SIX______ONE__ or gp_EGV__NINE____SIX____THREE____FOUR____SEVEN______FOUR____SIX______ONE__ or gp_EGV__NINE____SIX____EIGHT____FIVE____SIX______FOUR____SIX______ONE__ or gp_EGW__ONE____ZERO____ONE____ZERO____TWO______FOUR____SIX______ONE__ or gp_EGV__NINE____SEVEN____TWO____FIVE____ZERO______FOUR____SIX______ONE__ or gp_EGW__ZERO____FIVE____THREE____ONE____ONE______FOUR____SIX______ONE__ or gp_EGV__NINE____SIX____EIGHT____FIVE____FIVE______FOUR____SIX______ONE__ or gp_EGV__NINE____SEVEN____TWO____FOUR____SIX______FOUR____SIX______ONE__ or gp_EGW__ZERO____FIVE____THREE____ONE____ZERO______FOUR____SIX______ONE__ or gp_EGW__ONE____ZERO____ZERO____NINE____SIX______FOUR____SIX______ONE__ or gp_EGW__ONE____ZERO____FOUR____FIVE____TWO______FOUR____SIX______ONE__ or gp_EGV__NINE____SIX____EIGHT____FIVE____THREE______FOUR____SIX______ONE__ or gp_EGW__ZERO____ONE____TWO____TWO____ZERO______FOUR____SIX______ONE__ or gp_EGW__ONE____ZERO____THREE____ZERO____FIVE______FOUR____SIX______ONE__ or gp_EGV__NINE____SIX____EIGHT____FIVE____EIGHT______FOUR____SIX______ONE__ or gp_EGW__ZERO____FIVE____THREE____ONE____THREE______FOUR____SIX______ONE__ or gp_EGW__ONE____FOUR____THREE____NINE____EIGHT______FOUR____SIX______ONE__.
- sn-glycero-3-phospho-N-(arachidonoyl)ethanolamine + H2O => anandamide + sn-glycerol 3-phosphate + H+ in the cytosol. sn-glycero-3-phospho-N-(arachidonoyl)ethanolamine phosphodiesterase, encoded by gp_EGW__ONE____FIVE____THREE____TWO____FOUR______FOUR____SIX______ONE__ or gp_EGV__NINE____NINE____SIX____EIGHT____ZERO______FOUR____SIX______ONE__ or gp_EGW__ZERO____TWO____TWO____TWO____EIGHT______FOUR____SIX______ONE__ or gp_EGV__NINE____TWO____THREE____NINE____EIGHT______FOUR____SIX______ONE__ or gp_EGW__ZERO____NINE____FOUR____ONE____SEVEN______FOUR____SIX______ONE__ or gp_EGW__ZERO____TWO____TWO____TWO____SEVEN______FOUR____SIX______ONE__.
- arachidonoyl-CoA + sn-glycerol 3-phosphate => CoA + 1-arachidinoyl-sn-glycerol 3-phosphate in the cytosol. RXN-20513, encoded by gp_EGW__ZERO____THREE____THREE____EIGHT____SIX______FOUR____SIX______ONE__ or gp_EGW__ONE____ONE____TWO____FOUR____SEVEN______FOUR____SIX______ONE__ or gp_EGW__ZERO____FOUR____NINE____SEVEN____FOUR______FOUR____SIX______ONE__ or gp_EGV__NINE____FIVE____ZERO____THREE____ZERO______FOUR____SIX______ONE__.
- an acyl-CoA + 1-arachidinoyl-sn-glycerol 3-phosphate => a 1-arachidonoyl-2-acyl-sn-glycerol 3-phosphate + CoA in the cytosol. 1-acylglycerol-3-phosphate O-acyltransferase, encoded by gp_EGV__NINE____EIGHT____ZERO____SIX____ONE______FOUR____SIX______ONE__ or gp_EGW__ZERO____ZERO____FIVE____FIVE____SIX______FOUR____SIX______ONE__ or gp_EGV__NINE____EIGHT____THREE____ONE____NINE______FOUR____SIX______ONE__ or gp_EGW__ZERO____SEVEN____THREE____SEVEN____TWO______FOUR____SIX______ONE__ or gp_EGW__ONE____ONE____THREE____SEVEN____THREE______FOUR____SIX______ONE__ or gp_EGV__NINE____FIVE____TWO____FIVE____ONE______FOUR____SIX______ONE__ or gp_EGW__ONE____ONE____TWO____FOUR____SEVEN______FOUR____SIX______ONE__ or gp_EGW__ZERO____EIGHT____THREE____FIVE____ONE______FOUR____SIX______ONE__ or gp_EGW__ONE____FOUR____SEVEN____SEVEN____TWO______FOUR____SIX______ONE__ or gp_EGW__ZERO____FIVE____SEVEN____FOUR____SEVEN______FOUR____SIX______ONE__ or gp_EGW__ZERO____SEVEN____THREE____SEVEN____THREE______FOUR____SIX______ONE__ or gp_EGW__ZERO____FOUR____ZERO____EIGHT____EIGHT______FOUR____SIX______ONE__ or gp_EGV__NINE____EIGHT____FIVE____FIVE____SIX______FOUR____SIX______ONE__ or gp_EGV__NINE____TWO____ZERO____ONE____SIX______FOUR____SIX______ONE__ or gp_EGV__NINE____FIVE____ZERO____THREE____ZERO______FOUR____SIX______ONE__ or gp_EGV__NINE____FOUR____TWO____FOUR____EIGHT______FOUR____SIX______ONE__ or gp_EGW__ZERO____FOUR____SEVEN____THREE____FIVE______FOUR____SIX______ONE__ or gp_EGV__NINE____EIGHT____SIX____NINE____NINE______FOUR____SIX______ONE__ or gp_EGW__ONE____TWO____NINE____ZERO____FOUR______FOUR____SIX______ONE__ or gp_EGV__NINE____THREE____ONE____SIX____FIVE______FOUR____SIX______ONE__ or gp_EGV__NINE____NINE____TWO____TWO____EIGHT______FOUR____SIX______ONE__.
- H2O + a 1-arachidonoyl-2-acyl-sn-glycerol 3-phosphate => a 1-arachidonoyl-2-acyl-sn-glycerol + phosphate in the cytosol. phosphatidate phosphatase, encoded by gp_EGW__ONE____TWO____ONE____SIX____SEVEN______FOUR____SIX______ONE__ or gp_EGW__ZERO____TWO____EIGHT____THREE____NINE______FOUR____SIX______ONE__ or gp_EGV__NINE____ONE____SEVEN____ONE____TWO______FOUR____SIX______ONE__ or gp_EGW__ONE____THREE____FIVE____SIX____ONE______FOUR____SIX______ONE__ or gp_EGV__NINE____THREE____ONE____ZERO____ONE______FOUR____SIX______ONE__ or gp_EGV__NINE____NINE____FOUR____FIVE____TWO______FOUR____SIX______ONE__ or gp_EGV__NINE____FOUR____SIX____SIX____FOUR______FOUR____SIX______ONE__ or gp_EGV__NINE____THREE____TWO____ZERO____EIGHT______FOUR____SIX______ONE__ or gp_EGV__NINE____SIX____ONE____SEVEN____TWO______FOUR____SIX______ONE__ or gp_EGV__NINE____SIX____NINE____FOUR____SIX______FOUR____SIX______ONE__ or gp_EGV__NINE____SIX____NINE____FOUR____THREE______FOUR____SIX______ONE__ or gp_EGW__ZERO____ONE____SIX____ZERO____ZERO______FOUR____SIX______ONE__ or gp_EGW__ZERO____EIGHT____FOUR____NINE____THREE______FOUR____SIX______ONE__ or gp_EGV__NINE____NINE____FOUR____SEVEN____ONE______FOUR____SIX______ONE__ or gp_EGW__ZERO____FIVE____SEVEN____ZERO____NINE______FOUR____SIX______ONE__.
- a 1-arachidonoyl-2-acyl-sn-glycerol + CDP-choline => a 1-arachidonoyl-2-acyl-sn-glycero-3-phosphocholine + CMP + H+ in the cytosol. diacylglycerol cholinephosphotransferase, encoded by gp_EGV__NINE____THREE____THREE____ONE____THREE______FOUR____SIX______ONE__ or gp_EGW__ZERO____THREE____FIVE____THREE____SIX______FOUR____SIX______ONE__ or gp_EGW__ZERO____TWO____FOUR____SEVEN____TWO______FOUR____SIX______ONE__.
- an N-arachidonoyl-phosphatidylethanolamine + H2O => an N-arachidonoyl-2-acyl-1-lysophosphatidylethanolamine + a fatty acid + H+ in the cytosol. phospholipase A1, encoded by gp_EGW__ZERO____ONE____TWO____TWO____ZERO______FOUR____SIX______ONE__ or gp_EGV__NINE____SEVEN____TWO____FOUR____EIGHT______FOUR____SIX______ONE__ or gp_EGW__ZERO____FIVE____EIGHT____SEVEN____TWO______FOUR____SIX______ONE__ or gp_EGV__NINE____SEVEN____TWO____FIVE____ZERO______FOUR____SIX______ONE__ or gp_EGW__ONE____THREE____TWO____THREE____NINE______FOUR____SIX______ONE__ or gp_EGV__NINE____NINE____FIVE____FIVE____THREE______FOUR____SIX______ONE__ or gp_EGV__NINE____NINE____EIGHT____NINE____SEVEN______FOUR____SIX______ONE__.
- an N-arachidonoyl-2-acyl-1-lysophosphatidylethanolamine + H2O => sn-glycero-3-phospho-N-(arachidonoyl)ethanolamine + a fatty acid + H+ in the cytosol. phospholipase A2, encoded by gp_EGW__ZERO____FIVE____SIX____NINE____THREE______FOUR____SIX______ONE__ or gp_EGW__ONE____FIVE____TWO____SIX____SEVEN______FOUR____SIX______ONE__ or gp_EGV__NINE____EIGHT____THREE____THREE____TWO______FOUR____SIX______ONE__ or gp_EGW__ONE____FOUR____TWO____THREE____SEVEN______FOUR____SIX______ONE__ or gp_EGW__ZERO____ONE____ONE____EIGHT____TWO______FOUR____SIX______ONE__ or gp_EGV__NINE____SEVEN____TWO____FOUR____EIGHT______FOUR____SIX______ONE__ or gp_EGW__ZERO____FIVE____THREE____ONE____SIX______FOUR____SIX______ONE__ or gp_EGV__NINE____SEVEN____TWO____FOUR____SEVEN______FOUR____SIX______ONE__ or gp_EGV__NINE____SIX____EIGHT____FIVE____TWO______FOUR____SIX______ONE__ or gp_EGW__ZERO____FIVE____THREE____ONE____TWO______FOUR____SIX______ONE__ or gp_EGW__ZERO____FIVE____NINE____EIGHT____SEVEN______FOUR____SIX______ONE__ or gp_EGV__NINE____NINE____FIVE____FIVE____THREE______FOUR____SIX______ONE__ or gp_EGW__ZERO____FIVE____THREE____ONE____FOUR______FOUR____SIX______ONE__ or gp_EGW__ZERO____FIVE____THREE____ONE____FIVE______FOUR____SIX______ONE__ or gp_EGW__ONE____FOUR____SEVEN____SEVEN____TWO______FOUR____SIX______ONE__ or gp_EGV__NINE____SIX____EIGHT____FIVE____SEVEN______FOUR____SIX______ONE__ or gp_EGV__NINE____THREE____SIX____SEVEN____NINE______FOUR____SIX______ONE__ or gp_EGV__NINE____SEVEN____TWO____FIVE____THREE______FOUR____SIX______ONE__ or gp_EGW__ZERO____SEVEN____ONE____ONE____SIX______FOUR____SIX______ONE__ or gp_EGW__ONE____FOUR____TWO____ONE____FIVE______FOUR____SIX______ONE__ or gp_EGV__NINE____SIX____THREE____FOUR____SEVEN______FOUR____SIX______ONE__ or gp_EGV__NINE____SIX____EIGHT____FIVE____SIX______FOUR____SIX______ONE__ or gp_EGW__ONE____ZERO____ONE____ZERO____TWO______FOUR____SIX______ONE__ or gp_EGV__NINE____SEVEN____TWO____FIVE____ZERO______FOUR____SIX______ONE__ or gp_EGW__ZERO____FIVE____THREE____ONE____ONE______FOUR____SIX______ONE__ or gp_EGV__NINE____SIX____EIGHT____FIVE____FIVE______FOUR____SIX______ONE__ or gp_EGV__NINE____SEVEN____TWO____FOUR____SIX______FOUR____SIX______ONE__ or gp_EGW__ZERO____FIVE____THREE____ONE____ZERO______FOUR____SIX______ONE__ or gp_EGW__ONE____ZERO____ZERO____NINE____SIX______FOUR____SIX______ONE__ or gp_EGW__ONE____ZERO____FOUR____FIVE____TWO______FOUR____SIX______ONE__ or gp_EGV__NINE____SIX____EIGHT____FIVE____THREE______FOUR____SIX______ONE__ or gp_EGW__ZERO____ONE____TWO____TWO____ZERO______FOUR____SIX______ONE__ or gp_EGW__ONE____ZERO____THREE____ZERO____FIVE______FOUR____SIX______ONE__ or gp_EGV__NINE____SIX____EIGHT____FIVE____EIGHT______FOUR____SIX______ONE__ or gp_EGW__ZERO____FIVE____THREE____ONE____THREE______FOUR____SIX______ONE__ or gp_EGW__ONE____FOUR____THREE____NINE____EIGHT______FOUR____SIX______ONE__.